Ubiquinone Biosynthesis in Homo sapiens
Subsystem of Human_S_4_DEF (opencobra/cobratoolbox), a genome-scale metabolic model of Homo sapiens. It holds 14 reactions.

- 3-(4-Hydroxyphenyl)pyruvate + H+ + NADH -> 3 4 Hydroxyphenyl lactate + NAD+ in the mitochondrion. 3  4 hydroxyphenyl  lactate formation (EC 1.1.1.222, 1.1.1.237), no gene assigned.
- 3 4 Hydroxyphenyl lactate -> Trans 4 Hydroxycinnamate + H2O in the mitochondrion. 4 hydroxycinnamate formation (EC 4.2.1.-), no gene assigned.
- Trans 4 Hydroxycinnamate + ATP + CoA -> AMP + P coumaroyl CoA + Diphosphate in the mitochondrion. P coumaroyl CoA formation (EC 6.2.1.12), no gene assigned.
- CoA + P coumaroyl CoA + H2O + NAD+ -> 4 hydroxybenoyl CoA + Acetyl-CoA + H+ + NADH in the mitochondrion. 4 hydroxybenzoyl CoA formation, no gene assigned.
- 4 hydroxybenoyl CoA + H2O -> 4-Hydroxybenzoate + CoA + H+ in the mitochondrion. 4 hydroxybenzoate formation (EC 3.1.2.23), no gene assigned.
- 4-Hydroxybenzoate + All trans Decaprenyl diphosphate -> 3-Decaprenyl-4-hydroxybenzoate + Diphosphate in the mitochondrion. Hydroxybenzoate Decaprenyltransferase (EC 2.5.1.39), no gene assigned.
- 3-Decaprenyl-4-hydroxybenzoate + H+ + NADH + O2 -> 3-Decaprenyl-4,5-dihdydroxybenzoate + H2O + NAD+ in the mitochondrion. Hydroxylation of 3-Decaprenyl-4-hydroxybenzoate (NADH), no gene assigned.
- 3-Decaprenyl-4,5-dihdydroxybenzoate + S-Adenosyl-L-methionine -> 3-Decaprenyl-4-hydroxy-5-methoxybenzoate + S-Adenosyl-L-homocysteine + H+ in the mitochondrion. Dihydroxydecaprenylbenzoate methyltransferase, no gene assigned.
- 3-Decaprenyl-4-hydroxy-5-methoxybenzoate + H+ -> 2-Decaprenyl-6-methoxyphenol + CO2 in the mitochondrion. 3-Decaprenyl-4-hydroxy-5-methoxybenzoate  decarboxylation (EC 4.1.1), no gene assigned.
- 2-Decaprenyl-6-methoxyphenol + O2 -> 2-Decaprenyl-6-methoxy-1,4-benzoquinone + H2O in the mitochondrion. Ubiquinone biosynthesis monooxgenase COQ6, no gene assigned.
- 2-Decaprenyl-6-methoxy-1,4-benzoquinone + S-Adenosyl-L-methionine -> 2-Decaprenyl-3-methyl-6-methoxy-1,4-benzoquinone + S-Adenosyl-L-homocysteine + H+ in the mitochondrion. Ubiquinone biosynthesis methyltransferase COQ5, no gene assigned.
- 2-Decaprenyl-3-methyl-6-methoxy-1,4-benzoquinone + H+ + NADPH + O2 -> 2-Decaprenyl-3-methyl-5-hydroxy-6-methoxy-1,4-benzoquinone + H2O + NADP+ in the mitochondrion. Ubiquinone biosynthesis COQ7, no gene assigned.
- 2-Decaprenyl-3-methyl-5-hydroxy-6-methoxy-1,4-benzoquinone + S-Adenosyl-L-methionine -> S-Adenosyl-L-homocysteine + H+ + Ubiquinone-10 in the mitochondrion. Methyltransferase COQ3, no gene assigned.
- 3-Decaprenyl-4-hydroxybenzoate + H+ + NADPH + O2 -> 3-Decaprenyl-4,5-dihdydroxybenzoate + H2O + NADP+ in the mitochondrion. Hydroxylation of 3-Decaprenyl-4-hydroxybenzoate (NADPH), no gene assigned.